One subsystem of Arnold2014_fum2_Cold_Loopless_100140 (HAHerrmann/FluxSamplingCol0Fum2), a genome-scale metabolic model of Arabidopsis thaliana: 7 reactions and 11 genes.

1. Asp-SeA dehydrogenase, EC 1.2.1.11
   Aspartyl-4-phosphate + H+, proton + NADPH -> NADP+ + Aspartate 4-semialdehyde + Orthophosphate  (chloroplast)
   Genes: 2*(AT1G14810) Closed in the default model.

2. DHD synthase, EC 4.2.1.52
   Pyruvate + Aspartate 4-semialdehyde -> 2 H2O, water + 2,3-Dihydrodipicolinate + H+, proton  (chloroplast)
   Genes: DHDPS2 or DHDPS1 Closed in the default model.

3. DHD reductase, EC 1.3.1.26, 1.17.1.8
   NADH + H+, proton + 2,3-Dihydrodipicolinate -> NAD+ + 2,3,4,5-Tetrahydrodipicolinate  (chloroplast)
   Genes: CRR1 or AT3G59890 or AT2G44040 Closed in the default model.

4. DAP aminotransferase, EC 2.6.1.83
   2,3,4,5-Tetrahydrodipicolinate + Glutamate + H+, proton + H2O, water -> Diaminopimelate + alpha-Ketoglutarate, 2-Oxoglutarate  (chloroplast)
   Genes: 2*(AGD2) Closed in the default model.

5. DAP epimerase, EC 5.1.1.7
   Diaminopimelate -> meso-Diaminopimelate  (chloroplast)
   Genes: AT3G53580 Closed in the default model.

6. DAP decarboxylase, EC 4.1.1.20
   H+, proton + meso-Diaminopimelate -> CO2, carbon dioxide + Lysine  (chloroplast)
   Genes: AT3G14390 or AT5G11880 Closed in the default model.

7. DHD reductase, EC 1.3.1.26, 1.17.1.8
   2,3-Dihydrodipicolinate + H+, proton + NADPH -> 2,3,4,5-Tetrahydrodipicolinate + NADP+  (chloroplast)
   Genes: CRR1 or AT3G59890 or AT2G44040 Closed in the default model.

Subsystem: lysine synthesis